Listeria_monocytogenes_FSL_R2_561 (opencobra/cobratoolbox): Valine, leucine, and isoleucine metabolism
Organism: Listeria monocytogenes
34 reactions and 18 genes.

reaction | equation | compartment | EC | gene rule | PMID
(S)-2-methylbutanoyl-CoA:enzyme N6-(dihydrolipoyl)lysine S-(2-methylbutanoyl)transferase | 2-methylbutanoyl-CoA(4-) + dihydrolipoamide <=> CoA + S-(2-Methylbutanoyl)-dihydrolipoamide | cytosol | - | 393126.8.peg.1451 | -
3-methylbutanoyl-CoA:enzyme N6-(dihydrolipoyl)lysine | dihydrolipoamide + Isovaleryl-CoA <=> CoA + S-(2-Methylbutanoyl)-dihydrolipoamide | cytosol | - | 393126.8.peg.1451 | -
LPAMMBT2 | 2-Methyl-1-hydroxybutyl-TPP + lipoamide <=> S-(2-Methylbutanoyl)-dihydrolipoamide + Thiamine diphosphate | cytosol | - | 393126.8.peg.1449 and 393126.8.peg.1450 | -
Branched-chain alpha-keto acid dehydrogenase, E1 component, beta subunit (EC 1.2.4.4) | H+ + Thiamine diphosphate + 3-methyl-2-oxobutanoate => CO2 + 2-Methyl-1-hydroxypropyl-TPP | cytosol | - | 393126.8.peg.1449 and 393126.8.peg.1450 | -
LPAMMPT | 2-Methyl-1-hydroxypropyl-TPP + lipoamide <=> Thiamine diphosphate + S-(2-Methylpropanoyl)-dihydrolipoamide | cytosol | - | 393126.8.peg.1449 and 393126.8.peg.1450 | -
2-methylpropanoyl-coa[c]:enzyme N6-(dihydrolipoyl)lysine | dihydrolipoamide + isobutyryl-CoA(4-) <=> CoA + S-(2-Methylpropanoyl)-dihydrolipoamide | cytosol | - | 393126.8.peg.1451 | -
3 methyl 2 oxopentanoate decarboxylase | H+ + Thiamine diphosphate + 3-methyl-2-oxopentanoate => CO2 + 2-Methyl-1-hydroxybutyl-TPP | cytosol | - | 393126.8.peg.1449 and 393126.8.peg.1450 | -
4-methyl-2-oxopentanoate decarboxylase | H+ + Thiamine diphosphate + 4-methyl-2-oxopentanoate => CO2 + 3-Methyl-1-hydroxybutyl-TPP | cytosol | - | 393126.8.peg.1449 and 393126.8.peg.1450 | -
LPAMMBT | 3-Methyl-1-hydroxybutyl-TPP + lipoamide <=> Thiamine diphosphate + S-(3-Methylbutanoyl)-dihydrolipoamide | cytosol | - | 393126.8.peg.1449 and 393126.8.peg.1450 | -
(S)-2-Aceto-2-hydroxybutanoate pyruvate-lyase (carboxylating) | Hydroxy ethyl Thiamin diphosphate + 2-Oxobutanoate <=> (S)-2-Aceto-2-hydroxybutanoate + Thiamine diphosphate | cytosol | - | 393126.8.peg.2071 and 393126.8.peg.2070 | -
(S)-2-Aceto-2-hydroxybutanoate isomerase | (S)-2-Aceto-2-hydroxybutanoate <=> (R)-3-Hydroxy-3-methyl-2-oxopentanoate | cytosol | - | 393126.8.peg.2072 | -
(R)-2,3-Dihydroxy-3-methylpentanoate:NADP+ oxidoreductase | (R)-2,3-Dihydroxy-3-methylpentanoate + NADP+ <=> (R)-3-Hydroxy-3-methyl-2-oxopentanoate + H+ + NADPH | cytosol | - | 393126.8.peg.2072 | -
ketol-acid reductoisomerase (2-Acetolactate) | H+ + NADPH + (S)-2-Aceto-2-hydroxybutanoate <=> (R)-2,3-Dihydroxy-3-methylpentanoate + NADP+ | cytosol | 1.1.1.86 | 393126.8.peg.2072 | -
Dihydroxy-acid dehydratase (2,3-dihydroxy-3-methylpentanoate) | (R)-2,3-Dihydroxy-3-methylpentanoate => H2O + 3-methyl-2-oxopentanoate | cytosol | 4.2.1.9 | 393126.8.peg.2069 | -
isoleucine transaminase | 2-Oxoglutarate + L-isoleucine <=> 3-methyl-2-oxopentanoate + L-glutamate(1-) | cytosol | 2.6.1.42 | 393126.8.peg.1007 | -
leucine transaminase | 2-Oxoglutarate + L-leucine <=> 4-methyl-2-oxopentanoate + L-glutamate(1-) | cytosol | 2.6.1.42, 2.6.1.6, 2.6.1.67 | 393126.8.peg.1007 | -
valine transaminase | 2-Oxoglutarate + L-valine <=> 3-methyl-2-oxobutanoate + L-glutamate(1-) | cytosol | 2.6.1.42, 2.6.1.6 | 393126.8.peg.1007 | -
3-methyl-2-oxobutanoate synthase | H+ + CoA + 3-Carboxy-3-hydroxy-4-methylpentanoate <=> H2O + 3-methyl-2-oxobutanoate + Acetyl-CoA | cytosol | - | 393126.8.peg.2073 | -
pyruvatethiamin diphosphate acetaldehydetransferase | H+ + Thiamine diphosphate + pyruvate => CO2 + Hydroxy ethyl Thiamin diphosphate | cytosol | - | 393126.8.peg.2071 and 393126.8.peg.2070 | -
2-Acetolactate pyruvate-lyase (carboxylating) | Thiamine diphosphate + (S)-2-Acetolactate <=> pyruvate + Hydroxy ethyl Thiamin diphosphate | cytosol | 2.2.1.6 | 393126.8.peg.2071 and 393126.8.peg.2070 | -
Lipoamide synthase | Thiamine diphosphate + S-Acetyldihydrolipoamide => Hydroxy ethyl Thiamin diphosphate + lipoamide | cytosol | - | 393126.8.peg.1082 and 393126.8.peg.1081 | -
dihydroxy-acid dehydratase (2,3-dihydroxy-3-methylbutanoate) | (R)-2,3-Dihydroxy-3-methylbutanoate => H2O + 3-methyl-2-oxobutanoate | cytosol | 4.2.1.9 | 393126.8.peg.2069 | -
3-isopropylmalate dehydrogenase (EC 1.1.1.85) | NAD+ + 3-Carboxy-2-hydroxy-4-methylpentanoate <=> H+ + NADH + 3-Carboxy-4-methyl-2-oxopentanoate | cytosol | - | 393126.8.peg.2074 | -
3-isopropylmalate dehydratase | 3-Carboxy-2-hydroxy-4-methylpentanoate <=> H2O + 2-Isopropylmaleate | cytosol | 4.2.1.33 | 393126.8.peg.2076 and 393126.8.peg.2075 | -
2-isopropylmalate hydratase | H2O + 2-Isopropylmaleate <=> 3-Carboxy-3-hydroxy-4-methylpentanoate | cytosol | 4.2.1.33 | 393126.8.peg.2075 and 393126.8.peg.2076 | -
ketol-acid reductoisomerase (2,3-dihydroxy-3-methylbutanoate) | NADP+ + (R)-2,3-Dihydroxy-3-methylbutanoate <=> H+ + NADPH + (S)-2-Acetolactate | cytosol | 1.1.1.383, 1.1.1.86 | 393126.8.peg.2072 | -
(S)-2-Acetolactate isomerase | (S)-2-Acetolactate <=> 2-Oxo-3-hydroxyisovalerate | cytosol | - | 393126.8.peg.2072 | -
ketol-acid reductoisomerase (2,3-dihydroxy-3-methylbutanoate) | NADP+ + (R)-2,3-Dihydroxy-3-methylbutanoate <=> H+ + NADPH + 2-Oxo-3-hydroxyisovalerate | cytosol | - | 393126.8.peg.2072 | -
Leucine oxidation by gut bacteria | 2 H2O + 3 L-leucine => CO2 + 3 Ammonium + 2 Isocaproate + Isovalerate, 3-Methylbutanoate | cytosol | - | - | -
2-Methylacetyl-CoA thiolase | CoA + 2-methylacetoacetyl-CoA(4-) => Acetyl-CoA + Propanoyl-CoA | cytosol | 2.3.1.16, 2.3.1.9 | 393126.8.peg.1491 or 393126.8.peg.1492 | -
methylmalonate-semialdehyde dehydrogenase | CoA + NAD+ + 2-methyl-3-oxopropanoate => CO2 + NADH + Propanoyl-CoA | cytosol | 1.2.1.27 | 393126.8.peg.392 | -
methylmalonate-semialdehyde dehydrogenase (propanol) | Propanal + CoA + NAD+ => H+ + NADH + Propanoyl-CoA | cytosol | 1.2.1.87 | 393126.8.peg.1177 | -
methylmalonate-semialdehyde dehydrogenase (malonic semialdehyde) | CoA + NAD+ + 3-oxopropanoate => CO2 + Acetyl-CoA + NADH | cytosol | 1.2.1, 1.2.1.18, 1.2.1.27 | 393126.8.peg.392 | -
Valine oxidation by gut bacteria | 4 H2O + 5 L-valine => H+ + CO2 + 5 Ammonium + 6 Isobutyrate, 2-Methylpropanoate | cytosol | - | - | -

Genes: 393126.8.peg.2072, 393126.8.peg.1451, 393126.8.peg.1449, 393126.8.peg.1450, 393126.8.peg.2073, 393126.8.peg.2071, 393126.8.peg.2070, 393126.8.peg.2069, 393126.8.peg.1007, 393126.8.peg.2074, 393126.8.peg.2076, 393126.8.peg.2075, 393126.8.peg.1082, 393126.8.peg.1081, 393126.8.peg.1491, 393126.8.peg.1492, 393126.8.peg.392, 393126.8.peg.1177